SRR22360821_bin.11 (ParkinsonLab/Chicken_microbiome): Calvin-Benson-Bassham cycle
Organism: an organism or community that the file does not name
7 reactions and 2 genes.

1. D-Fructose-1,6-bisphosphate 1-phosphohydrolase (rxn00549_c0), EC 3.1.3.11
   H2O + D-fructose-1,6-bisphosphate -> Phosphate + D-fructose-6-phosphate  (cytosol)
   Genes: k141_111734_2738_840

2. D-fructose-1,6-bisphosphate D-glyceraldehyde-3-phosphate-lyase (glycerone-phosphate-forming) (rxn00786_c0), EC 4.1.2.13, 4.1.2.7
   D-fructose-1,6-bisphosphate <-> Glyceraldehyde3-phosphate + Glycerone-phosphate  (cytosol)
   Genes: k141_33359_1_771

3. Sedoheptulose 1,7-bisphosphate D-glyceraldehyde-3-phosphate-lyase (rxn01334_c0), EC 4.1.2.13, 4.1.2.7
   Sedoheptulose 1,7-bisphosphate <-> Glycerone-phosphate + D-Erythrose4-phosphate  (cytosol)
   Genes: k141_33359_1_771

4. D-Fructose 1-phosphate D-glyceraldehyde-3-phosphate-lyase (rxn01870_c0), EC 4.1.2.13, 4.1.2.7
   D-fructose-1-phosphate <-> D-Glyceraldehyde + Glycerone-phosphate  (cytosol)
   Genes: k141_33359_1_771

5. beta-D-fructose-1,6-bisphosphate D-glyceraldehyde-3-phosphate-lyase (glycerone-phosphate-forming) (rxn15116_c0), EC 4.1.2.13, 4.1.2.7
   1,6-di-O-phosphonato-beta-D-fructofuranose <-> Glyceraldehyde3-phosphate + Glycerone-phosphate  (cytosol)
   Genes: k141_33359_1_771

6. beta-D-Fructose 1,6-bisphosphate 1-phosphohydrolase (rxn15494_c0), EC 3.1.3.11
   H2O + 1,6-di-O-phosphonato-beta-D-fructofuranose -> Phosphate + 6-O-phosphonato-beta-D-fructofuranose  (cytosol)
   Genes: k141_111734_2738_840

7. Fructose-bisphosphatase (rxn33589_c0), EC 3.1.3.11
   H2O + 1,6-di-O-phosphonato-beta-D-fructofuranose -> Phosphate + D-fructose-6-phosphate  (cytosol)
   Genes: k141_111734_2738_840

Genes: k141_111734_2738_840, k141_33359_1_771